Others in Escherichia coli P0299438 10
Subsystem of AGORA2 Escherichia coli P0299438 10, a genome-scale metabolic model of Escherichia coli P0299438 10, version 2.01. It holds 4 reactions and 4 genes.

1. Carnityl-CoA dehydratse (CRNCDH), EC 4.2.1.149
   L-Carnitinyl-CoA <=> crotonobetainyl-CoA + H2O  (cytosol)
   Genes: ECP029943810_RS00120

2. 2,3-dihydroxybenzoate adenylate synthase (DHBS), EC 2.7.7.58
   2,3-Dihydroxybenzoate + ATP + H+ => (2,3-Dihydroxybenzoyl)adenylate + Diphosphate  (cytosol)
   Genes: ECP029943810_RS03010

3. NADPH protein-disulfide oxidoreductase (PRODTHLOX)
   NADP+ + Protein dithiol <=> H+ + NADPH + Protein disulfide  (cytosol)
   Genes: ECP029943810_RS22955

4. Peptide-methionine thioredoxin-disulfide S-oxidoreductase (TRDOXOX)
   H2O + Peptide-L-methionine + Oxidized thioredoxin <=> Peptide-L-methionine (R)-S-oxide + Reduced thioredoxin  (cytosol)
   Genes: ECP029943810_RS09920

Genes: ECP029943810_RS00120, ECP029943810_RS03010, ECP029943810_RS22955, ECP029943810_RS09920